Carbon metabolism - Chitinibacter bivalviorum
KEGG pathway chiz01200
Organism: Chitinibacter bivalviorum (Prokaryotes > Bacteria > Betaproteobacteria > Chitinibacter)
The steps and any description are KEGG's general ones. This genome's genes are matched to them by orthology.
Class: Pathway map

Pentose phosphate pathway (Pentose phosphate cycle) (module M00004, complete in this genome)
1. beta-D-Glucose 6-phosphate => D-Glucono-1,5-lactone 6-phosphate. beta-D-Glucose 6-phosphate + NADP+ <=> D-Glucono-1,5-lactone 6-phosphate + NADPH + H+ (R02736, EC 1.1.1.363, 1.1.1.49). Catalysed by glucose-6-phosphate 1-dehydrogenase: zwf (HQ393_00340). Alternatively: beta-D-Glucose 6-phosphate + NAD+ <=> D-Glucono-1,5-lactone 6-phosphate + NADH + H+ (R10907, EC 1.1.1.363). Catalysed by glucose-6-phosphate 1-dehydrogenase: zwf.
2. D-Glucono-1,5-lactone 6-phosphate => 6-Phospho-D-gluconate. D-Glucono-1,5-lactone 6-phosphate + H2O <=> 6-Phospho-D-gluconate (R02035, EC 3.1.1.31). Catalysed by 6-phosphogluconolactonase: pgl (HQ393_00335).
3. 6-Phospho-D-gluconate => D-Ribulose 5-phosphate. 6-Phospho-D-gluconate + NADP+ <=> D-Ribulose 5-phosphate + CO2 + NADPH + H+ (R01528, EC 1.1.1.44). Catalysed by 6-phosphogluconate dehydrogenase: gnd (HQ393_14450). Alternatively: 6-Phospho-D-gluconate + NAD+ <=> D-Ribulose 5-phosphate + CO2 + NADH + H+ (R10221, EC 1.1.1.343). Catalysed by 6-phosphogluconate dehydrogenase: gnd.
4. D-Ribulose 5-phosphate <=> D-Xylulose 5-phosphate (R01529, EC 5.1.3.1). Catalysed by ribulose-phosphate 3-epimerase: rpe (HQ393_06335).
5. From the product of step 3: D-Ribulose 5-phosphate <=> D-Ribose 5-phosphate. D-Ribose 5-phosphate <=> D-Ribulose 5-phosphate (R01056, EC 5.3.1.6). Catalysed by ribose 5-phosphate isomerase A: rpiA (HQ393_11090).
6. D-Ribose 5-phosphate + D-Xylulose 5-phosphate <=> Sedoheptulose 7-phosphate + D-Glyceraldehyde 3-phosphate. Sedoheptulose 7-phosphate + D-Glyceraldehyde 3-phosphate <=> D-Ribose 5-phosphate + D-Xylulose 5-phosphate (R01641, EC 2.2.1.1). Catalysed by transketolase: tkt (HQ393_10205).
7. Sedoheptulose 7-phosphate + D-Glyceraldehyde 3-phosphate <=> D-Erythrose 4-phosphate + D-Fructose 6-phosphate (R08575, EC 2.2.1.2). Catalysed by transaldolase: tal (HQ393_16005).
8. D-Erythrose 4-phosphate + D-Xylulose 5-phosphate <=> D-Fructose 6-phosphate + D-Glyceraldehyde 3-phosphate. D-Fructose 6-phosphate + D-Glyceraldehyde 3-phosphate <=> D-Erythrose 4-phosphate + D-Xylulose 5-phosphate (R01067, EC 2.2.1.1). Catalysed by transketolase: tkt.
9. D-Fructose 6-phosphate <=> alpha-D-Glucose 6-phosphate. alpha-D-Glucose 6-phosphate <=> D-Fructose 6-phosphate (R13199, EC 5.3.1.9). Catalysed by glucose-6-phosphate isomerase: pgi (HQ393_00325).
10. alpha-D-Glucose 6-phosphate <=> beta-D-Glucose 6-phosphate (R02739, EC 5.3.1.9). Catalysed by glucose-6-phosphate isomerase: pgi.

Glycolysis (Embden-Meyerhof pathway), glucose => pyruvate (module M00001, complete in this genome)
1. alpha-D-Glucose => alpha-D-Glucose 6-phosphate. Polyphosphate + alpha-D-Glucose <=> Polyphosphate + alpha-D-Glucose 6-phosphate (R02189, EC 2.7.1.63). Catalysed by polyphosphate glucokinase: HQ393_14335.
2. alpha-D-Glucose 6-phosphate <=> D-Fructose 6-phosphate. Reaction R13199 (pgi), as in step 9 of module M00004.
3. D-Fructose 6-phosphate => D-Fructose 1,6-bisphosphate. ATP + D-Fructose 6-phosphate <=> ADP + D-Fructose 1,6-bisphosphate (R00756, EC 2.7.1.11). Catalysed by ATP-dependent phosphofructokinase / diphosphate-dependent phosphofructokinase: HQ393_00810.
4. D-Fructose 1,6-bisphosphate <=> Glycerone phosphate + D-Glyceraldehyde 3-phosphate (R01068, EC 4.1.2.13). Catalysed by fructose-bisphosphate aldolase, class II: HQ393_10535.
5. Glycerone phosphate <=> D-Glyceraldehyde 3-phosphate. D-Glyceraldehyde 3-phosphate <=> Glycerone phosphate (R01015, EC 5.3.1.1). Catalysed by triosephosphate isomerase (TIM): tpiA (HQ393_08925).
6. D-Glyceraldehyde 3-phosphate <=> 3-Phospho-D-glyceroyl phosphate. D-Glyceraldehyde 3-phosphate + Orthophosphate + NAD+ <=> 3-Phospho-D-glyceroyl phosphate + NADH + H+ (R01061, EC 1.2.1.12). Catalysed by glyceraldehyde 3-phosphate dehydrogenase (phosphorylating): gap (HQ393_00355).
7. 3-Phospho-D-glyceroyl phosphate <=> 3-Phospho-D-glycerate. ATP + 3-Phospho-D-glycerate <=> ADP + 3-Phospho-D-glyceroyl phosphate (R01512, EC 2.7.2.3). Catalysed by phosphoglycerate kinase: HQ393_04410.
8. 3-Phospho-D-glycerate <=> 2-Phospho-D-glycerate. 2-Phospho-D-glycerate <=> 3-Phospho-D-glycerate (R01518, EC 5.4.2.12). Catalysed by 2,3-bisphosphoglycerate-independent phosphoglycerate mutase: HQ393_01070.
9. 2-Phospho-D-glycerate <=> Phosphoenolpyruvate. 2-Phospho-D-glycerate <=> Phosphoenolpyruvate + H2O (R00658, EC 4.2.1.11). Catalysed by enolase 1/2/3: eno (HQ393_03995).
10. Phosphoenolpyruvate => Pyruvate. ATP + Pyruvate <=> ADP + Phosphoenolpyruvate (R00200, EC 2.7.1.40). Catalysed by pyruvate kinase: pyk (HQ393_03290), pyk (HQ393_07315).

Citrate cycle (TCA cycle, Krebs cycle) (module M00009, complete in this genome)
1. Acetyl-CoA + Oxaloacetate <=> Citrate. Citrate + CoA <=> Acetyl-CoA + H2O + Oxaloacetate (R00351, EC 2.3.3.1). Catalysed by citrate synthase: gltA (HQ393_02990).
2. Citrate => Isocitrate. Citrate <=> cis-Aconitate + H2O (R01325, EC 4.2.1.3). Catalysed by aconitate hydratase 2 / 2-methylisocitrate dehydratase: acnB (HQ393_04330). Then: Isocitrate <=> cis-Aconitate + H2O (R01900, EC 4.2.1.3). Catalysed by aconitate hydratase 2 / 2-methylisocitrate dehydratase: acnB. Alternatively: Citrate <=> Isocitrate (R01324, EC 4.2.1.3). Catalysed by aconitate hydratase 2 / 2-methylisocitrate dehydratase: acnB.
3. Isocitrate => 2-Oxoglutarate. Isocitrate + NADP+ <=> Oxalosuccinate + NADPH + H+ (R01899, EC 1.1.1.42). Catalysed by isocitrate dehydrogenase: icd (HQ393_00700). Then: Oxalosuccinate <=> 2-Oxoglutarate + CO2 (R00268, EC 1.1.1.42). Catalysed by isocitrate dehydrogenase: icd. Alternatively: Isocitrate + NADP+ <=> 2-Oxoglutarate + CO2 + NADPH + H+ (R00267, EC 1.1.1.42). Catalysed by isocitrate dehydrogenase: icd.
4. 2-Oxoglutarate + Enzyme N6-(lipoyl)lysine => [Dihydrolipoyllysine-residue succinyltransferase] S-succinyldihydrolipoyllysine. 2-Oxoglutarate + Thiamin diphosphate <=> 3-Carboxy-1-hydroxypropyl-ThPP + CO2 (R00621, EC 1.2.4.2). Catalysed by 2-oxoglutarate dehydrogenase E1 component: HQ393_02995. Then: 3-Carboxy-1-hydroxypropyl-ThPP + Enzyme N6-(lipoyl)lysine <=> [Dihydrolipoyllysine-residue succinyltransferase] S-succinyldihydrolipoyllysine + Thiamin diphosphate (R03316, EC 1.2.4.2). Catalysed by 2-oxoglutarate dehydrogenase E1 component: HQ393_02995. Alternatively: 2-Oxoglutarate + Enzyme N6-(lipoyl)lysine <=> [Dihydrolipoyllysine-residue succinyltransferase] S-succinyldihydrolipoyllysine + CO2 (R01700, EC 1.2.4.2). Catalysed by 2-oxoglutarate dehydrogenase E1 component: HQ393_02995.
5. [Dihydrolipoyllysine-residue succinyltransferase] S-succinyldihydrolipoyllysine => Succinyl-CoA + Enzyme N6-(dihydrolipoyl)lysine. Succinyl-CoA + Enzyme N6-(dihydrolipoyl)lysine <=> CoA + [Dihydrolipoyllysine-residue succinyltransferase] S-succinyldihydrolipoyllysine (R02570, EC 2.3.1.61). Catalysed by 2-oxoglutarate dehydrogenase E2 component (dihydrolipoamide succinyltransferase): odhB (HQ393_03000).
6. Enzyme N6-(dihydrolipoyl)lysine => Enzyme N6-(lipoyl)lysine. Enzyme N6-(dihydrolipoyl)lysine + NAD+ <=> Enzyme N6-(lipoyl)lysine + NADH + H+ (R07618, EC 1.8.1.4). Catalysed by dihydrolipoyl dehydrogenase: lpdA (HQ393_00310), lpdA (HQ393_03005).
7. Succinyl-CoA <=> Succinate. ATP + Succinate + CoA <=> ADP + Orthophosphate + Succinyl-CoA (R00405, EC 6.2.1.5). Catalysed by succinyl-CoA synthetase alpha subunit: sucD (HQ393_03015); succinyl-CoA synthetase beta subunit: sucC (HQ393_03010).
8. Succinate <=> Fumarate. Quinone + Succinate <=> Hydroquinone + Fumarate (R02164, EC 1.3.5.1). Catalysed by succinate dehydrogenase flavoprotein subunit: sdhA (HQ393_02975); succinate dehydrogenase iron-sulfur subunit: HQ393_02980; succinate dehydrogenase cytochrome b subunit: sdhC (HQ393_02965); succinate dehydrogenase membrane anchor subunit: sdhD (HQ393_02970).
9. Fumarate <=> (S)-Malate. (S)-Malate <=> Fumarate + H2O (R01082, EC 4.2.1.2). Catalysed by fumarate hydratase, class I: HQ393_04445.
10. (S)-Malate <=> Oxaloacetate. (S)-Malate + NAD+ <=> Oxaloacetate + NADH + H+ (R00342, EC 1.1.1.37). Catalysed by malate dehydrogenase: HQ393_02955.

Glyoxylate cycle (module M00012, complete in this genome)
1. Acetyl-CoA + Oxaloacetate <=> Citrate. Reaction R00351 (gltA), as in step 1 of module M00009.
2. Citrate => cis-Aconitate. Reaction R01325 (acnB), as in step 2 of module M00009.
3. cis-Aconitate => Isocitrate. Reaction R01900 (acnB), as in step 2 of module M00009.
4. Isocitrate => Glyoxylate. Isocitrate <=> Succinate + Glyoxylate (R00479, EC 4.1.3.1). Catalysed by isocitrate/methylisocitrate lyase: aceA (HQ393_00965).
5. Acetyl-CoA + Glyoxylate <=> (S)-Malate. (S)-Malate + CoA <=> Acetyl-CoA + H2O + Glyoxylate (R00472, EC 2.3.3.9). Catalysed by malate synthase: HQ393_00960.
6. (S)-Malate <=> Oxaloacetate. Reaction R00342 (HQ393_02955), as in step 10 of module M00009.

Entner-Doudoroff pathway, glucose-6P => glyceraldehyde-3P + pyruvate (module M00008, complete in this genome)
1. beta-D-Glucose 6-phosphate => D-Glucono-1,5-lactone 6-phosphate. Reaction R02736 (zwf), as in step 1 of module M00004.
2. D-Glucono-1,5-lactone 6-phosphate => 6-Phospho-D-gluconate. Reaction R02035 (pgl), as in step 2 of module M00004.
3. 6-Phospho-D-gluconate => 2-Dehydro-3-deoxy-6-phospho-D-gluconate. 6-Phospho-D-gluconate <=> 2-Dehydro-3-deoxy-6-phospho-D-gluconate + H2O (R02036, EC 4.2.1.12). Catalysed by phosphogluconate dehydratase: HQ393_00345.
4. 2-Dehydro-3-deoxy-6-phospho-D-gluconate <=> D-Glyceraldehyde 3-phosphate + Pyruvate (R05605, EC 4.1.2.14). Catalysed by 2-dehydro-3-deoxyphosphogluconate aldolase / (4S)-4-hydroxy-2-oxoglutarate aldolase: eda (HQ393_00350).

Glycine cleavage system (module M00621, complete in this genome)
1. Glycine + Lipoylprotein <=> [Protein]-S8-aminomethyldihydrolipoyllysine + CO2 (R03425, EC 1.4.4.2). Catalysed by glycine cleavage system P protein (glycine dehydrogenase): gcvP (HQ393_02870).
2. [Protein]-S8-aminomethyldihydrolipoyllysine + Tetrahydrofolate <=> Dihydrolipoylprotein + 5,10-Methylenetetrahydrofolate + Ammonia (R04125, EC 2.1.2.10). Catalysed by glycine cleavage system T protein (aminomethyltransferase): gcvT (HQ393_02860).
3. Dihydrolipoylprotein => Lipoylprotein. Dihydrolipoylprotein + NAD+ <=> Lipoylprotein + NADH + H+ (R03815, EC 1.8.1.4). Catalysed by dihydrolipoyl dehydrogenase: lpdA.
4. From the substrate of step 2: Glycine + Tetrahydrofolate => Ammonia + 5,10-Methylenetetrahydrofolate. Glycine + Tetrahydrofolate + NAD+ <=> 5,10-Methylenetetrahydrofolate + Ammonia + CO2 + NADH + H+ (R01221, EC 1.4.1.27). Catalysed by glycine cleavage system P protein (glycine dehydrogenase): gcvP; dihydrolipoyl dehydrogenase: lpdA; glycine cleavage system T protein (aminomethyltransferase): gcvT; glycine cleavage system H protein: gcvH (HQ393_02865).

Cysteine biosynthesis, serine => cysteine (module M00021, complete in this genome)
1. L-Serine => O-Acetyl-L-serine. L-Serine + Acetyl-CoA <=> O-Acetyl-L-serine + CoA (R00586, EC 2.3.1.30). Catalysed by serine O-acetyltransferase: HQ393_03495, HQ393_05720, cysE (HQ393_08625).
2. O-Acetyl-L-serine + Hydrogen sulfide => L-Cysteine. O-Acetyl-L-serine + Hydrogen sulfide <=> L-Cysteine + Acetate (R00897, EC 2.5.1.47). Catalysed by cysteine synthase: HQ393_00755, cysK (HQ393_16275).

Phosphate acetyltransferase-acetate kinase pathway, acetyl-CoA => acetate (module M00579, complete in this genome)
1. Acetyl-CoA <=> Acetyl phosphate. Acetyl-CoA + Orthophosphate <=> CoA + Acetyl phosphate (R00230, EC 2.3.1.8). Catalysed by phosphate acetyltransferase: HQ393_09560; phosphate acetyltransferase: pta (HQ393_12650).
2. Acetyl phosphate <=> Acetate. ATP + Acetate <=> ADP + Acetyl phosphate (R00315, EC 2.7.2.1). Catalysed by acetate kinase: HQ393_13440.

Formaldehyde assimilation, serine pathway (module M00346, partly present)
1. Glycine => L-Serine. 5,10-Methylenetetrahydrofolate + Glycine + H2O <=> Tetrahydrofolate + L-Serine (R00945, EC 2.1.2.1). Catalysed by glycine hydroxymethyltransferase: HQ393_04730.
2. L-Serine => Hydroxypyruvate. L-Serine + Glyoxylate <=> Hydroxypyruvate + Glycine (R00588, EC 2.6.1.45). Catalysed by alanine-glyoxylate transaminase / serine-glyoxylate transaminase / serine-pyruvate transaminase: HQ393_12395.
3. Hydroxypyruvate => D-Glycerate. D-Glycerate + NAD+ <=> Hydroxypyruvate + NADH + H+ (R01388, EC 1.1.1.29). Catalysed by glycerate dehydrogenase: HQ393_03180.
4. D-Glycerate => 2-Phospho-D-glycerate. Reaction R08572. No gene is listed for this step.
5. 2-Phospho-D-glycerate <=> Phosphoenolpyruvate. Reaction R00658 (eno), as in step 9 of module M00001.
6. Phosphoenolpyruvate => Oxaloacetate. Orthophosphate + Oxaloacetate <=> H2O + Phosphoenolpyruvate + CO2 (R00345, EC 4.1.1.31). Catalysed by phosphoenolpyruvate carboxylase: ppc (HQ393_08185), ppc (HQ393_17405).
7. Oxaloacetate <=> (S)-Malate. Reaction R00342 (HQ393_02955), as in step 10 of module M00009.
8. (S)-Malate => L-Malyl-CoA. Reaction R01256. No gene is listed for this step.
9. L-Malyl-CoA <=> Glyoxylate. Reaction R00473. No gene is listed for this step.
10. Glyoxylate => Glycine. Reaction R00588 (HQ393_12395), as in step 2 of module M00346.

Serine biosynthesis, glycerate-3P => serine (module M00020, partly present)
1. 3-Phospho-D-glycerate => 3-Phosphonooxypyruvate. Reaction R01513. No gene is listed for this step.
2. 3-Phosphonooxypyruvate => O-Phospho-L-serine. O-Phospho-L-serine + 2-Oxoglutarate <=> 3-Phosphonooxypyruvate + L-Glutamate (R04173, EC 2.6.1.52). Catalysed by phosphoserine aminotransferase: serC (HQ393_07735).
3. O-Phospho-L-serine => L-Serine. O-Phospho-L-serine + H2O <=> L-Serine + Orthophosphate (R00582, EC 3.1.3.3). Catalysed by phosphoserine phosphatase: serB (HQ393_04270).

Further reactions
Acetyl-CoA => Malonyl-CoA. ATP + Acetyl-CoA + HCO3- <=> ADP + Orthophosphate + Malonyl-CoA (R00742, EC 6.4.1.2). Catalysed by acetyl-CoA carboxylase, biotin carboxylase subunit: accC (HQ393_01870); acetyl-CoA carboxylase carboxyl transferase subunit alpha: HQ393_02145; acetyl-CoA carboxylase carboxyl transferase subunit beta: HQ393_05290; acetyl-CoA carboxylase biotin carboxyl carrier protein: HQ393_01875.
(S)-3-Hydroxybutanoyl-CoA <=> Acetoacetyl-CoA. (S)-3-Hydroxybutanoyl-CoA + NAD+ <=> Acetoacetyl-CoA + NADH + H+ (R01975, EC 1.1.1.35). Catalysed by 3-hydroxyacyl-CoA dehydrogenase: HQ393_06120.
Acetoacetyl-CoA <=> Acetyl-CoA. 2 Acetyl-CoA <=> CoA + Acetoacetyl-CoA (R00238, EC 2.3.1.9). Catalysed by acetyl-CoA C-acetyltransferase: HQ393_05910.
Pyruvate => Phosphoenolpyruvate. ATP + Pyruvate + H2O <=> AMP + Phosphoenolpyruvate + Orthophosphate (R00199, EC 2.7.9.2). Catalysed by pyruvate, water dikinase: ppsA (HQ393_02695).
Acetoacetyl-CoA <=> (R)-3-Hydroxybutanoyl-CoA. (R)-3-Hydroxybutanoyl-CoA + NADP+ <=> Acetoacetyl-CoA + NADPH + H+ (R01977, EC 1.1.1.36). Catalysed by acetoacetyl-CoA reductase: phbB (HQ393_03975).
(R)-3-Hydroxybutanoyl-CoA <=> Crotonoyl-CoA. (R)-3-Hydroxybutanoyl-CoA <=> Crotonoyl-CoA + H2O (R03027, EC 4.2.1.55). Catalysed by 3-hydroxybutyryl-CoA dehydratase: HQ393_09565.
D-Erythrose 4-phosphate + Glycerone phosphate => Sedoheptulose 1,7-bisphosphate. Sedoheptulose 1,7-bisphosphate <=> Glycerone phosphate + D-Erythrose 4-phosphate (R01829, EC 4.1.2.13). Catalysed by fructose-bisphosphate aldolase, class II: HQ393_10535.
Glyoxylate + L-Glutamate => 2-Oxoglutarate + Glycine. Glycine + 2-Oxoglutarate <=> Glyoxylate + L-Glutamate (R00372, EC 2.6.1.44). Catalysed by alanine-glyoxylate transaminase / serine-glyoxylate transaminase / serine-pyruvate transaminase: HQ393_12395.
Glyoxylate => Glycine. L-Alanine + Glyoxylate <=> Pyruvate + Glycine (R00369, EC 2.6.1.44). Catalysed by alanine-glyoxylate transaminase / serine-glyoxylate transaminase / serine-pyruvate transaminase: HQ393_12395.
Coenzyme M 7-mercaptoheptanoylthreonine-phosphate heterodisulfide => Coenzyme B + Coenzyme M. Coenzyme B + Coenzyme M + 2 Reduced ferredoxin + 2 CO2 + 2 H+ <=> Coenzyme M 7-mercaptoheptanoylthreonine-phosphate heterodisulfide + 2 Oxidized ferredoxin + 2 Formate (R11944, EC 1.8.98.6). Catalysed by formate dehydrogenase (coenzyme F420) alpha subunit: HQ393_09255.
Acetate => Acetyl-CoA. ATP + Acetate + CoA <=> AMP + Diphosphate + Acetyl-CoA (R00235, EC 6.2.1.1). Catalysed by acetyl-CoA synthetase: acs (HQ393_00110).
10-Formyltetrahydrofolate => 5,10-Methenyltetrahydrofolate. 5,10-Methenyltetrahydrofolate + H2O <=> 10-Formyltetrahydrofolate + H+ (R01655, EC 3.5.4.9). Catalysed by methylenetetrahydrofolate dehydrogenase (NADP+) / methenyltetrahydrofolate cyclohydrolase: folD (HQ393_10010).
5,10-Methenyltetrahydrofolate => 5,10-Methylenetetrahydrofolate. 5,10-Methylenetetrahydrofolate + NADP+ <=> 5,10-Methenyltetrahydrofolate + NADPH (R01220, EC 1.5.1.5). Catalysed by methylenetetrahydrofolate dehydrogenase (NADP+) / methenyltetrahydrofolate cyclohydrolase: folD.
5,10-Methylenetetrahydrofolate => 5-Methyltetrahydrofolate. 5-Methyltetrahydrofolate + NAD+ <=> 5,10-Methylenetetrahydrofolate + NADH + H+ (R07168, EC 1.5.1.54). Catalysed by methylenetetrahydrofolate reductase (NADH): metF (HQ393_16310).
(S)-Malate <=> Pyruvate + CO2. (S)-Malate + NADP+ <=> Pyruvate + CO2 + NADPH + H+ (R00216, EC 1.1.1.40). Catalysed by malate dehydrogenase (oxaloacetate-decarboxylating)(NADP+): HQ393_03450.
D-Ribose 5-phosphate <=> 5-Phospho-alpha-D-ribose 1-diphosphate. ATP + D-Ribose 5-phosphate <=> AMP + 5-Phospho-alpha-D-ribose 1-diphosphate (R01049, EC 2.7.6.1). Catalysed by ribose-phosphate pyrophosphokinase: HQ393_12020.
(Z)-But-2-ene-1,2,3-tricarboxylate <=> (2S,3R)-3-Hydroxybutane-1,2,3-tricarboxylate. (2S,3R)-3-Hydroxybutane-1,2,3-tricarboxylate <=> (Z)-But-2-ene-1,2,3-tricarboxylate + H2O (R04425, EC 4.2.1.99). Catalysed by aconitate hydratase 2 / 2-methylisocitrate dehydratase: acnB.
Pyruvate => Acetyl-CoA. Pyruvate + CoA + NAD+ <=> Acetyl-CoA + CO2 + NADH + H+ (R00209, EC 1.2.1.104). Catalysed by pyruvate dehydrogenase E1 component: aceE (HQ393_00320); dihydrolipoyl dehydrogenase: lpdA; pyruvate dehydrogenase E2 component (dihydrolipoyllysine-residue acetyltransferase): aceF (HQ393_00315).
2-Oxoglutarate => Succinyl-CoA. 2-Oxoglutarate + CoA + NAD+ <=> Succinyl-CoA + CO2 + NADH + H+ (R08549, EC 1.2.1.105). Catalysed by 2-oxoglutarate dehydrogenase E1 component: HQ393_02995; dihydrolipoyl dehydrogenase: lpdA; 2-oxoglutarate dehydrogenase E2 component (dihydrolipoamide succinyltransferase): odhB.
alpha-D-Glucose 6-phosphate <=> beta-D-Fructose 6-phosphate (R02740, EC 5.3.1.9). Catalysed by glucose-6-phosphate isomerase: pgi.
L-Serine => Ammonia + Pyruvate. L-Serine <=> Pyruvate + Ammonia (R00220, EC 4.3.1.17, 4.3.1.19). Catalysed by L-serine dehydratase: HQ393_12475; threonine dehydratase: ilvA (HQ393_16265).
Formate => CO2. Formate + Coenzyme F420 <=> CO2 + Reduced coenzyme F420 (R10797, EC 1.17.98.3). Catalysed by formate dehydrogenase (coenzyme F420) alpha subunit: HQ393_09255.
D-Gluconic acid => 6-Phospho-D-gluconate. ATP + D-Gluconic acid <=> ADP + 6-Phospho-D-gluconate (R01737, EC 2.7.1.12). Catalysed by gluconokinase: gntK (HQ393_05560).

Modules complete in this genome
Cysteine biosynthesis, serine => cysteine (M00021)
Citrate cycle, first carbon oxidation, oxaloacetate => 2-oxoglutarate (M00010)
Citrate cycle, second carbon oxidation, 2-oxoglutarate => oxaloacetate (M00011)
Glyoxylate cycle (M00012)
Glycolysis, core module involving three-carbon compounds (M00002)
Pentose phosphate pathway (Pentose phosphate cycle) (M00004)
PRPP biosynthesis, ribose-5P => PRPP (M00005)
Pentose phosphate pathway, oxidative phase, glucose-6P => ribulose-5P (M00006)
Glycolysis (Embden-Meyerhof pathway), glucose => pyruvate (M00001)
Pentose phosphate pathway, non-oxidative phase, fructose-6P => ribose-5P (M00007)
Entner-Doudoroff pathway, glucose-6P => glyceraldehyde-3P + pyruvate (M00008)
Citrate cycle (TCA cycle, Krebs cycle) (M00009)
Glycine cleavage system (M00621)
Phosphate acetyltransferase-acetate kinase pathway, acetyl-CoA => acetate (M00579)
CAM (Crassulacean acid metabolism), dark (M00168)
Pyruvate oxidation, pyruvate => acetyl-CoA (M00307)
